Transport in Coprococcus eutactus CAG:665
Subsystem of 1263071.0 (lanl/friendlyNets), a genome-scale metabolic model of Coprococcus eutactus CAG:665. It holds 105 reactions and 71 genes.
The model file names no subsystems; reactions are grouped by the subsystem or pathway that their identifiers have in BiGG, VMH, KEGG or MetaCyc, so a group may be only a fragment of its pathway.

reaction | equation | compartment | EC | gene rule | PMID
D-galactose transport via ABC system | Galactose [extracellular space] + H2O [cytosol] + ATP [cytosol] → Galactose [cytosol] + ADP [cytosol] + Phosphate [cytosol] + H+ [cytosol] | several | - | CCZ93563.1 or CCZ93562.1 or CCZ93558.1 or CCZ91909.1 | -
Lead (Pb+2) ABC transporter | Pb [cytosol] + H2O [cytosol] + ATP [cytosol] → Pb [extracellular space] + ADP [cytosol] + Phosphate [cytosol] + H+ [cytosol] | several | - | CCZ92543.1 or CCZ94299.1 or CCZ93669.1 | -
oligopeptide-transporting ATPase | L-alanylglycine [extracellular space] + H2O [cytosol] + ATP [cytosol] → L-alanylglycine [cytosol] + ADP [cytosol] + Phosphate [cytosol] + H+ [cytosol] | several | 3.6.3.23, 3.A.1.5.- | CCZ93282.1 | -
Dipeptide transport via ABC system (ala-thr) | ala-L-Thr-L [extracellular space] + H2O [cytosol] + ATP [cytosol] → ala-L-Thr-L [cytosol] + ADP [cytosol] + Phosphate [cytosol] + H+ [cytosol] | several | 3.A.1.5.- | CCZ93282.1 | -
Dipeptide transport via ABC system (ala-glu) | ala-L-glu-L [extracellular space] + H2O [cytosol] + ATP [cytosol] → ala-L-glu-L [cytosol] + ADP [cytosol] + Phosphate [cytosol] + H+ [cytosol] | several | 3.A.1.5.- | CCZ93282.1 | -
salicin transport via PEP:Pyr PTS | Salicin [extracellular space] + Phosphoenolpyruvate [cytosol] ⇌ Salicin-6P [cytosol] + Pyruvate [cytosol] | several | - | CCZ93815.1 or CCZ93816.1 | -
D-glucosamine transport via PEP:Pyr PTS | GLUM [extracellular space] + Phosphoenolpyruvate [cytosol] ⇌ D-Glucosamine phosphate [cytosol] + Pyruvate [cytosol] | several | - | CCZ93815.1 or CCZ93816.1 | -
D-fructose transport via PEP:Pyr PTS | D-Fructose [extracellular space] + Phosphoenolpyruvate [cytosol] ⇌ D-fructose-1-phosphate [cytosol] + Pyruvate [cytosol] | several | - | CCZ93813.1 or CCZ93813.1 or CCZ93813.1 or CCZ93815.1 or CCZ93816.1 | -
mannitol transport via PEP:Pyr PTS | D-Mannitol [extracellular space] + Phosphoenolpyruvate [cytosol] ⇌ D-mannitol-1-phosphate [cytosol] + Pyruvate [cytosol] | several | - | CCZ93815.1 or CCZ93816.1 | -
maltose transport via PEP:Pyr PTS | Maltose [extracellular space] + Phosphoenolpyruvate [cytosol] ⇌ maltose-6-phosphate [cytosol] + Pyruvate [cytosol] | several | - | CCZ93815.1 or CCZ93816.1 | -
sucrose transport via PEP:Pyr PTS | Sucrose [extracellular space] + Phosphoenolpyruvate [cytosol] ⇌ 6-Phosphosucrose [cytosol] + Pyruvate [cytosol] | several | - | CCZ93815.1 or CCZ93816.1 | -
Galactitol transport via PEP:Pyr PTS | Dulcose [extracellular space] + Phosphoenolpyruvate [cytosol] ⇌ Galactitol 1-phosphate [cytosol] + Pyruvate [cytosol] | several | - | CCZ93815.1 or CCZ93816.1 | -
N-Acetyl-D-glucosamine transport via PEP:Pyr PTS | N-Acetyl-D-glucosamine [extracellular space] + Phosphoenolpyruvate [cytosol] ⇌ N-Acetyl-D-glucosamine 6-phosphate [cytosol] + Pyruvate [cytosol] | several | - | CCZ93815.1 or CCZ93816.1 | -
arbutin transport via PEP:Pyr PTS | Ursin [extracellular space] + Phosphoenolpyruvate [cytosol] ⇌ Arbutin-6P [cytosol] + Pyruvate [cytosol] | several | - | CCZ93815.1 or CCZ93816.1 | -
D-sorbitol transport via PEP:Pyr PTS (periplasm) | Sorbitol [extracellular space] + Phosphoenolpyruvate [cytosol] ⇌ Sorbitol 6-phosphate [cytosol] + Pyruvate [cytosol] | several | - | CCZ93815.1 or CCZ93816.1 | -
D-mannose transport via PEP:Pyr PTS | D-Mannose [extracellular space] + Phosphoenolpyruvate [cytosol] ⇌ D-mannose-6-phosphate [cytosol] + Pyruvate [cytosol] | several | - | CCZ93815.1 or CCZ93816.1 | -
D-glucose transport via PEP:Pyr PTS | D-Glucose [extracellular space] + Phosphoenolpyruvate [cytosol] ⇌ Pyruvate [cytosol] + D-glucose-6-phosphate [cytosol] | several | - | CCZ93814.1 or CCZ93116.1 or CCZ93815.1 or CCZ93816.1 | -
trehalose transport via PEP:Pyr PTS | TRHL [extracellular space] + Phosphoenolpyruvate [cytosol] ⇌ Trehalose 6-phosphate [cytosol] + Pyruvate [cytosol] | several | - | CCZ93815.1 or CCZ93816.1 | -
Na+/Proline-L symporter | L-Proline [extracellular space] + Na+ [extracellular space] ⇌ L-Proline [cytosol] + Na+ [cytosol] | several | - | CCZ92090.1 or CCZ93474.1 | -
Cadmium-translocating P-type ATPase | Cd2+ [cytosol] + H2O [cytosol] + ATP [cytosol] → Cd2+ [extracellular space] + ADP [cytosol] + Phosphate [cytosol] + H+ [cytosol] | several | 3.6.3.3, 3.6.3.46, 3.A.3.-.- | CCZ92543.1 or CCZ94299.1 or CCZ93669.1 | -
Cob(1)alamin transport via ABC system (periplasm) | Cbl [extracellular space] + H2O [cytosol] + ATP [cytosol] → Cbl [cytosol] + ADP [cytosol] + Phosphate [cytosol] + H+ [cytosol] | several | 3.6.3.33 | CCZ93586.1 | -
ATP phosphohydrolase (glycerol-3-phosphate-importing) | Glycerol-3-phosphate [extracellular space] + H2O [cytosol] + ATP [cytosol] → ADP [cytosol] + Phosphate [cytosol] + H+ [cytosol] + Glycerol-3-phosphate [cytosol] | several | 3.6.3.20, 7.6.2.j | CCZ92707.1 | -
Na+/glutamate symport | L-Glutamate [extracellular space] + Na+ [extracellular space] ⇌ L-Glutamate [cytosol] + Na+ [cytosol] | several | - | CCZ94033.1 | -
calcium transport in/out via proton antiporter | Ca2+ [cytosol] + H+ [extracellular space] ⇌ Ca2+ [extracellular space] + H+ [cytosol] | several | 2.A.19.-.- | CCZ93475.1 | -
nonpolar-amino-acid-transporting ATPase | L-Leucine [extracellular space] + H2O [cytosol] + ATP [cytosol] → L-Leucine [cytosol] + ADP [cytosol] + Phosphate [cytosol] + H+ [cytosol] | several | 3.6.3.22 | CCZ92518.1 | -
Branched chain amino acid:H+ symporter (Leucine) | H+ [extracellular space] + L-Leucine [extracellular space] ⇌ H+ [cytosol] + L-Leucine [cytosol] | several | - | CCZ93035.1 or CCZ93036.1 | -
oligopeptide-transporting ATPase | Cys-Gly [extracellular space] + H2O [cytosol] + ATP [cytosol] → Cys-Gly [cytosol] + ADP [cytosol] + Phosphate [cytosol] + H+ [cytosol] | several | 3.6.3.23, 3.A.1.5.- | CCZ93282.1 | -
Ammonia transport via diffusion | NH3 [extracellular space] ⇌ NH3 [cytosol] | several | - | CCZ92216.1 or CCZ91935.1 | -
hexanesulfonate transport via ABC system | hexanesulfonate [extracellular space] + H2O [cytosol] + ATP [cytosol] → hexanesulfonate [cytosol] + ADP [cytosol] + Phosphate [cytosol] + H+ [cytosol] | several | - | CCZ94205.1 | -
potassium irreversible transport via proton symporter | K+ [extracellular space] + H+ [extracellular space] ⇌ K+ [cytosol] + H+ [cytosol] | several | 2.A.37.-.- | CCZ93323.1 or CCZ93322.1 | -
NMN permease (periplasm) | Nicotinamide ribonucleotide [extracellular space] ⇌ Nicotinamide ribonucleotide [cytosol] | several | - | CCZ93687.1 | -
oligopeptide-transporting ATPase | Gly-Met [extracellular space] + H2O [cytosol] + ATP [cytosol] → Gly-Met [cytosol] + ADP [cytosol] + Phosphate [cytosol] + H+ [cytosol] | several | 3.6.3.23, 3.A.1.5.- | CCZ93282.1 | -
phosphate-transporting ATPase | Phosphate [extracellular space] + H2O [cytosol] + ATP [cytosol] → ADP [cytosol] + 2 Phosphate [cytosol] + H+ [cytosol] | several | 3.6.3.27, 3.A.1.7.-, 7.3.2.1 | CCZ94286.1 or CCZ91989.1 or CCZ93370.1 or CCZ93454.1 or CCZ92174.1 or CCZ93765.1 or CCZ93672.1 or CCZ94287.1 or CCZ94288.1 or CCZ94289.1 | -
zinc transport via ABC system | Zn2+ [extracellular space] + H2O [cytosol] + ATP [cytosol] → Zn2+ [cytosol] + ADP [cytosol] + Phosphate [cytosol] + H+ [cytosol] | several | 3.A.1.15.-, 7.2.2.s | CCZ92003.1 or CCZ92002.1 or CCZ92004.1 | -
oligopeptide-transporting ATPase | ala-L-asp-L [extracellular space] + H2O [cytosol] + ATP [cytosol] → ala-L-asp-L [cytosol] + ADP [cytosol] + Phosphate [cytosol] + H+ [cytosol] | several | 3.6.3.23, 3.A.1.5.- | CCZ93282.1 | -
Branched chain amino acid:H+ symporter (Isoleucine) | L-Isoleucine [extracellular space] + H+ [extracellular space] ⇌ H+ [cytosol] + L-Isoleucine [cytosol] | several | - | CCZ93035.1 or CCZ93036.1 | -
melibiose transport in via symport | Melibiose [extracellular space] + H+ [extracellular space] ⇌ Melibiose [cytosol] + H+ [cytosol] | several | - | CCZ93362.1 | -
ethanesulfonate transport via ABC system | ethanesulfonate [extracellular space] + H2O [cytosol] + ATP [cytosol] → ethanesulfonate [cytosol] + ADP [cytosol] + Phosphate [cytosol] + H+ [cytosol] | several | - | CCZ94205.1 | -
ATP phosphohydrolase (taurine-importing) | Taurine [extracellular space] + H2O [cytosol] + ATP [cytosol] → Taurine [cytosol] + ADP [cytosol] + Phosphate [cytosol] + H+ [cytosol] | several | 3.6.3.36, 3.A.1.17.- | CCZ94205.1 | -
Gly-Phe ABC transporters | Gly-Phe [extracellular space] + H2O [cytosol] + ATP [cytosol] → ADP [cytosol] + Phosphate [cytosol] + H+ [cytosol] + Gly-Phe [cytosol] | several | 3.A.1.5.- | CCZ93282.1 | -
spermidine transport via ABC system | Spermidine [extracellular space] + H2O [cytosol] + ATP [cytosol] → Spermidine [cytosol] + ADP [cytosol] + Phosphate [cytosol] + H+ [cytosol] | several | 3.6.3.31 | CCZ94042.1 or CCZ94044.1 or CCZ94041.1 or CCZ94043.1 | -
Pantothenate sodium symporter (periplasm) | PAN [extracellular space] + Na+ [extracellular space] ⇌ PAN [cytosol] + Na+ [cytosol] | several | - | CCZ93143.1 | -
Gly-Cys ABC transporters | Gly-Cys [extracellular space] + H2O [cytosol] + ATP [cytosol] → ADP [cytosol] + Phosphate [cytosol] + H+ [cytosol] + Gly-Cys [cytosol] | several | 3.A.1.5.- | CCZ93282.1 | -
putrescine transport via ABC system | Putrescine [extracellular space] + H2O [cytosol] + ATP [cytosol] → ADP [cytosol] + Phosphate [cytosol] + H+ [cytosol] + Putrescine [cytosol] | several | 3.6.3.31 | CCZ94042.1 or CCZ94044.1 or CCZ94041.1 or CCZ94043.1 | -
Xanthine ion-coupled transport | XAN [extracellular space] + H+ [extracellular space] ⇌ H+ [cytosol] + XAN [cytosol] | several | 2.A.40.-.- | CCZ92831.1 or CCZ92169.1 or CCZ93078.1 | -
oligopeptide-transporting ATPase | Gly-Gln [extracellular space] + H2O [cytosol] + ATP [cytosol] → ADP [cytosol] + Phosphate [cytosol] + H+ [cytosol] + Gly-Gln [cytosol] | several | 3.6.3.23, 3.A.1.5.- | CCZ93282.1 | -
ATP phosphohydrolase (disaccharide-importing) | Amylotriose [extracellular space] + H2O [cytosol] + ATP [cytosol] → Amylotriose [cytosol] + ADP [cytosol] + Phosphate [cytosol] + H+ [cytosol] | several | 3.6.3.18 | CCZ93206.1 | -
ATP phosphohydrolase (vitamin B12-importing) | Vitamin B12r [extracellular space] + H2O [cytosol] + ATP [cytosol] → Vitamin B12r [cytosol] + ADP [cytosol] + Phosphate [cytosol] + H+ [cytosol] | several | 3.6.3.33 | CCZ93586.1 | -
iron (II) transport via diffusion (extracellular to periplasm) | Fe2+ [cytosol] ⇌ Fe2+ [extracellular space] | several | - | CCZ92335.1 | -
Maltose-ABC transport | H2O [cytosol] + ATP [cytosol] + Maltose [extracellular space] → ADP [cytosol] + Phosphate [cytosol] + H+ [cytosol] + Maltose [cytosol] | several | 3.6.3.18, 3.6.3.19, 3.A.1.1.- | CCZ92533.1 or CCZ92534.1 or CCZ93205.1 or CCZ92028.1 or CCZ94228.1 or CCZ94227.1 or CCZ92027.1 or CCZ93206.1 or CCZ93204.1 or CCZ92535.1 | -
Isethionate transport via ABC system | Isethionate [extracellular space] + H2O [cytosol] + ATP [cytosol] → Isethionate [cytosol] + ADP [cytosol] + Phosphate [cytosol] + H+ [cytosol] | several | - | CCZ94205.1 | -
butanesulfonate transport via ABC system | butanesulfonate [extracellular space] + H2O [cytosol] + ATP [cytosol] → butanesulfonate [cytosol] + ADP [cytosol] + Phosphate [cytosol] + H+ [cytosol] | several | - | CCZ94205.1 | -
formate transport in via proton symport | Formate [extracellular space] + H+ [extracellular space] ⇌ Formate [cytosol] + H+ [cytosol] | several | - | CCZ92375.1 | -
Gly-Try ABC transporters | Gly-Tyr [extracellular space] + H2O [cytosol] + ATP [cytosol] → ADP [cytosol] + Phosphate [cytosol] + H+ [cytosol] + Gly-Tyr [cytosol] | several | 3.A.1.5.- | CCZ93282.1 | -
ATP phosphohydrolase (ferric-ion-transporting) | fe3 [extracellular space] + H2O [cytosol] + ATP [cytosol] → fe3 [cytosol] + ADP [cytosol] + Phosphate [cytosol] + H+ [cytosol] | several | 3.6.3.30, 7.2.2.e | CCZ93587.1 | -
Proton sodium antiport | H+ [cytosol] + Na+ [extracellular space] ⇌ H+ [extracellular space] + Na+ [cytosol] | several | - | CCZ93081.1 or CCZ93153.1 or CCZ93475.1 or CCZ93081.1 | -
cobalt (Co+2) transport via diffusion (extracellular to periplasm) | Co2+ [cytosol] ⇌ Co2+ [extracellular space] | several | - | CCZ93473.1 | -
Mercury (Hg+2) ABC transporter (periplasm) | Hg2+ [cytosol] + H2O [cytosol] + ATP [cytosol] → Hg2+ [extracellular space] + ADP [cytosol] + Phosphate [cytosol] + H+ [cytosol] | several | - | CCZ92543.1 or CCZ94299.1 or CCZ93669.1 | -
oligopeptide-transporting ATPase | Ala-Leu [extracellular space] + H2O [cytosol] + ATP [cytosol] → ADP [cytosol] + Phosphate [cytosol] + H+ [cytosol] + Ala-Leu [cytosol] | several | 3.6.3.23, 3.A.1.5.- | CCZ93282.1 | -
cysteate transport via ABC system | L-Cysteate [extracellular space] + H2O [cytosol] + ATP [cytosol] → L-Cysteate [cytosol] + ADP [cytosol] + Phosphate [cytosol] + H+ [cytosol] | several | - | CCZ94205.1 | -
oligopeptide-transporting ATPase | gly-asp-L [extracellular space] + H2O [cytosol] + ATP [cytosol] → ADP [cytosol] + Phosphate [cytosol] + H+ [cytosol] + gly-asp-L [cytosol] | several | 3.6.3.23 | CCZ93282.1 | -
phosphate transport in/out via three Na+ symporter | Phosphate [extracellular space] + 3 Na+ [extracellular space] ⇌ Phosphate [cytosol] + 3 Na+ [cytosol] | several | 2.A.58.-.- | CCZ92888.1 or CCZ94283.1 | -
MOPS transport via ABC system | MOPS [extracellular space] + H2O [cytosol] + ATP [cytosol] → MOPS [cytosol] + ADP [cytosol] + Phosphate [cytosol] + H+ [cytosol] | several | - | CCZ94205.1 | -
sulfoacetate transport via ABC system | Sulfoacetate [extracellular space] + H2O [cytosol] + ATP [cytosol] → Sulfoacetate [cytosol] + ADP [cytosol] + Phosphate [cytosol] + H+ [cytosol] | several | - | CCZ94205.1 | -
Dipeptide transport via ABC system (gly-pro-L) | gly-pro-L [extracellular space] + H2O [cytosol] + ATP [cytosol] → ADP [cytosol] + Phosphate [cytosol] + H+ [cytosol] + gly-pro-L [cytosol] | several | 3.A.1.5.- | CCZ93282.1 | -
sulfate transport in via proton symport | Sulfate [extracellular space] + H+ [extracellular space] ⇌ Sulfate [cytosol] + H+ [cytosol] | several | 2.A.53.-.- | CCZ93873.1 | -
maltohexaose transport via ABC system (periplasm) | Maltohexaose [extracellular space] + H2O [cytosol] + ATP [cytosol] → ADP [cytosol] + Phosphate [cytosol] + H+ [cytosol] + Maltohexaose [cytosol] | several | - | CCZ93206.1 | -
Gly-Leu ABC transporters | Gly-Leu [extracellular space] + H2O [cytosol] + ATP [cytosol] → ADP [cytosol] + Phosphate [cytosol] + H+ [cytosol] + Gly-Leu [cytosol] | several | 3.A.1.5.- | CCZ93282.1 | -
nonpolar-amino-acid-transporting ATPase | H2O [cytosol] + ATP [cytosol] + L-Isoleucine [extracellular space] → ADP [cytosol] + Phosphate [cytosol] + H+ [cytosol] + L-Isoleucine [cytosol] | several | 3.6.3.22 | CCZ92518.1 | -
Biotin ABC transporter | BIOT [extracellular space] + H2O [cytosol] + ATP [cytosol] → ADP [cytosol] + Phosphate [cytosol] + H+ [cytosol] + BIOT [cytosol] | several | - | CCZ94110.1 | -
Vitamin ABC transport | Vitamin B12 [extracellular space] + H2O [cytosol] + ATP [cytosol] → Vitamin B12 [cytosol] + ADP [cytosol] + Phosphate [cytosol] + H+ [cytosol] | several | - | CCZ93586.1 | -
Dipeptide transport via ABC system (gly-glu) | gly-glu-L [extracellular space] + H2O [cytosol] + ATP [cytosol] → ADP [cytosol] + Phosphate [cytosol] + H+ [cytosol] + gly-glu-L [cytosol] | several | - | CCZ93282.1 | -
L-valine transport in via proton symport | L-Valine [extracellular space] + H+ [extracellular space] ⇌ H+ [cytosol] + L-Valine [cytosol] | several | - | CCZ93035.1 or CCZ93036.1 | -
methanesulfonate transport via ABC system | methanesulfonate [extracellular space] + H2O [cytosol] + ATP [cytosol] → methanesulfonate [cytosol] + ADP [cytosol] + Phosphate [cytosol] + H+ [cytosol] | several | - | CCZ94205.1 | -
oligopeptide-transporting ATPase | Ala-Gln [extracellular space] + H2O [cytosol] + ATP [cytosol] → ADP [cytosol] + Phosphate [cytosol] + H+ [cytosol] + Ala-Gln [cytosol] | several | 3.6.3.23, 3.A.1.5.- | CCZ93282.1 | -
Uracil permease | Uracil [extracellular space] + H+ [extracellular space] ⇌ H+ [cytosol] + Uracil [cytosol] | several | 2.A.40.-.- | CCZ92831.1 or CCZ92548.1 | -
Dipeptide transport via ABC system (met-ala) | met-L-ala-L [extracellular space] + H2O [cytosol] + ATP [cytosol] → ADP [cytosol] + Phosphate [cytosol] + H+ [cytosol] + met-L-ala-L [cytosol] | several | 3.A.1.5.- | CCZ93282.1 | -
nonpolar-amino-acid-transporting ATPase | H2O [cytosol] + ATP [cytosol] + L-Valine [extracellular space] → ADP [cytosol] + Phosphate [cytosol] + H+ [cytosol] + L-Valine [cytosol] | several | 3.6.3.22 | CCZ92518.1 | -
Dipeptide transport via ABC system (gly-asn) | gly-asn-L [extracellular space] + H2O [cytosol] + ATP [cytosol] → gly-asn-L [cytosol] + ADP [cytosol] + Phosphate [cytosol] + H+ [cytosol] | several | 3.A.1.5.- | CCZ93282.1 | -
oligopeptide-transporting ATPase | Ala-His [extracellular space] + H2O [cytosol] + ATP [cytosol] → ADP [cytosol] + Phosphate [cytosol] + H+ [cytosol] + Ala-His [cytosol] | several | 3.6.3.23, 3.A.1.5.- | CCZ93282.1 | -
Adenosylcobalamin transport via ABC system (periplasm) | Calomide [extracellular space] + H2O [cytosol] + ATP [cytosol] → Calomide [cytosol] + ADP [cytosol] + Phosphate [cytosol] + H+ [cytosol] | several | 3.6.3.33 | CCZ93586.1 | -
H2Ot5 | H2O [cytosol] → H2O [extracellular space] | several | - | - | -
O2 transport via diffusion | O2 [extracellular space] ⇌ O2 [cytosol] | several | - | - | -
CO2 transporter via diffusion | CO2 [extracellular space] ⇌ CO2 [cytosol] | several | - | - | -
AMP transport in/out via proton symport | AMP [extracellular space] + H+ [extracellular space] → AMP [cytosol] + H+ [cytosol] | several | - | - | -
Transport of 7,8-diaminononanoate, extracellular | 7-8-Diaminononanoate [cytosol] + H+ [cytosol] → H+ [extracellular space] + 7-8-Diaminononanoate [extracellular space] | several | - | - | -
Transport of deoxyadenosine, extracellular | H+ [extracellular space] + Deoxyadenosine [extracellular space] → H+ [cytosol] + Deoxyadenosine [cytosol] | several | - | - | -
Dephospho-CoA transporter | 2 H+ [extracellular space] + Dephospho-CoA [extracellular space] → 2 H+ [cytosol] + Dephospho-CoA [cytosol] | several | - | - | -
Heme transport via ABC system | H2O [cytosol] + ATP [cytosol] + Heme [extracellular space] → ADP [cytosol] + Phosphate [cytosol] + Heme [cytosol] + H+ [cytosol] | several | - | - | -
Thiamine transporter | H+ [extracellular space] + Thiamin [extracellular space] → H+ [cytosol] + Thiamin [cytosol] | several | - | - | -
manganese transport in via proton symport | Mn2+ [extracellular space] + H+ [extracellular space] → Mn2+ [cytosol] + H+ [cytosol] | several | 2.A.55.-.- | - | -
Transport of 8-amino-7-oxononanoate, extracellular | H+ [extracellular space] + 8-Amino-7-oxononanoate [extracellular space] → H+ [cytosol] + 8-Amino-7-oxononanoate [cytosol] | several | - | - | -
folate transport via proton simport | H+ [extracellular space] + Folate [extracellular space] → H+ [cytosol] + Folate [cytosol] | several | - | - | -
1,2 diacylglycerol transport via flipping (periplasm to cytoplasm, n-C18:0) | 1,2-Diacyl-sn-glycerol dioctadecanoyl [extracellular space] → 1,2-Diacyl-sn-glycerol dioctadecanoyl [cytosol] | several | - | - | -
Reduced glutathione via ABC system (periplasm) | H2O [cytosol] + ATP [cytosol] + GSH [extracellular space] → ADP [cytosol] + Phosphate [cytosol] + GSH [cytosol] + H+ [cytosol] | several | 7.4.2.i | - | -
Chloride/proton antiport | H+ [cytosol] + 2 Cl- [extracellular space] → H+ [extracellular space] + 2 Cl- [cytosol] | several | - | - | -
TRANS-RXNBWI-115525 | H+ [cytosol] + fe3 [extracellular space] → H+ [extracellular space] + fe3 [cytosol] | several | - | - | -
Nitrate reductase (Ubiquinol-8) | H+ [extracellular space] + Nitrate [cytosol] + Ubiquinol-8 [cytosol] → H2O [cytosol] + Nitrite [cytosol] + Ubiquinone-8 [cytosol] | several | 1.7.99.4 | - | -
Copper transport via ABC system | Cu2+ [extracellular space] + H2O [cytosol] + ATP [cytosol] → Cu2+ [cytosol] + ADP [cytosol] + Phosphate [cytosol] + H+ [cytosol] | several | - | CCZ92543.1 or CCZ94299.1 or CCZ93669.1 | -
Copper-transporting ATPase | H2O [cytosol] + ATP [cytosol] + Cu2+ [cytosol] → ADP [cytosol] + Phosphate [cytosol] + Cu2+ [extracellular space] + H+ [cytosol] | several | 3.6.3.-, 3.6.3.4, 3.A.3.-.- | CCZ92543.1 or CCZ94299.1 or CCZ93669.1 | -
magnesium transport in/out via permease (no H+) | Mg [cytosol] ⇌ Mg [extracellular space] | several | 1.A.35.-.- | CCZ93473.1 | -
Mg2+-importing ATPase | H2O [cytosol] + ATP [cytosol] + Mg [extracellular space] → ADP [cytosol] + Phosphate [cytosol] + H+ [cytosol] + Mg [cytosol] | several | 3.6.3.2, 7.2.2.m | - | -
magnesium (Mg+2) transport in/out via proton antiport (periplasm) | 2 H+ [cytosol] + Mg [extracellular space] → 2 H+ [extracellular space] + Mg [cytosol] | several | - | - | -
cytochrome-aa oxidase (2 protons translocated) | cytochrome-aa-red [cytosol] + 0.5 O2 [cytosol] + 4 H+ [cytosol] → cytochrome-aa-ox [cytosol] + H2O [cytosol] + 2 H+ [extracellular space] | several | - | - | -
cytochrome-aa reductase (menaquinol: 2 protons) | Menaquinol 8 [cytosol] + cytochrome-aa-ox [cytosol] → 2 H+ [extracellular space] + Menaquinone 8 [cytosol] + cytochrome-aa-red [cytosol] | several | - | - | -